Pathway: Biosynthesis of cofactors - Synechococcus sp. KORDI-49 (part 1 of 2)
KEGG pathway synr01240
Organism: Synechococcus sp. KORDI-49 (Prokaryotes > Bacteria > Cyanobacteriota > Synechococcus)
The steps and any description are KEGG's general ones. This genome's genes are matched to them by orthology.
Class: Pathway map

## Heme biosynthesis, plants and bacteria, glutamate => heme (module M00121, complete in this genome)
Step 1: L-Glutamate => L-Glutamyl-tRNA(Glu). tRNA(Glu) + L-Glutamate + ATP <=> L-Glutamyl-tRNA(Glu) + Diphosphate + AMP (R05578, EC 6.1.1.17). Catalysed by glutamyl-tRNA synthetase: KR49_05705, KR49_12290.
Step 2: L-Glutamyl-tRNA(Glu) => (S)-4-Amino-5-oxopentanoate. L-Glutamyl-tRNA(Glu) + NADPH + H+ <=> (S)-4-Amino-5-oxopentanoate + tRNA(Glu) + NADP+ (R04109, EC 1.2.1.70). Catalysed by glutamyl-tRNA reductase: KR49_02730.
Step 3: (S)-4-Amino-5-oxopentanoate => 5-Aminolevulinate. 5-Aminolevulinate <=> (S)-4-Amino-5-oxopentanoate (R02272, EC 5.4.3.8). Catalysed by glutamate-1-semialdehyde 2,1-aminomutase: KR49_12380.
Step 4: 5-Aminolevulinate => Porphobilinogen. 2 5-Aminolevulinate <=> Porphobilinogen + 2 H2O (R00036, EC 4.2.1.24). Catalysed by porphobilinogen synthase: KR49_11600.
Step 5: Porphobilinogen => Hydroxymethylbilane. 4 Porphobilinogen + H2O <=> Hydroxymethylbilane + 4 Ammonia (R00084, EC 2.5.1.61). Catalysed by hydroxymethylbilane synthase: KR49_12490.
Step 6: Hydroxymethylbilane => Uroporphyrinogen III. Hydroxymethylbilane <=> Uroporphyrinogen III + H2O (R03165, EC 4.2.1.75). Catalysed by uroporphyrinogen-III synthase: KR49_07345.
Step 7: Uroporphyrinogen III => Coproporphyrinogen III. Uroporphyrinogen III <=> Coproporphyrinogen III + 4 CO2 (R03197, EC 4.1.1.37). Catalysed by uroporphyrinogen decarboxylase: KR49_00515.
Step 8: Coproporphyrinogen III => Protoporphyrinogen IX. Coproporphyrinogen III + Oxygen <=> Protoporphyrinogen IX + 2 CO2 + 2 H2O (R03220, EC 1.3.3.3). Catalysed by coproporphyrinogen III oxidase: KR49_11090.
Step 9: Protoporphyrinogen IX => Protoporphyrin. Protoporphyrinogen IX + 3 Acceptor <=> Protoporphyrin + 3 Reduced acceptor (R12605, EC 1.3.99.-). Catalysed by protoporphyrinogen IX oxidase: KR49_02105.
Step 10: Protoporphyrin => Heme. Protoporphyrin + Fe2+ <=> Heme + 2 H+ (R00310, EC 4.98.1.1). Catalysed by protoporphyrin/coproporphyrin ferrochelatase: KR49_12700.

## Pimeloyl-ACP biosynthesis, BioC-BioH pathway, malonyl-ACP => pimeloyl-ACP (module M00572, complete in this genome)
Step 1: Malonyl-[acyl-carrier protein] => Malonyl-[acp] methyl ester. S-Adenosyl-L-methionine + Malonyl-[acyl-carrier protein] <=> S-Adenosyl-L-homocysteine + Malonyl-[acp] methyl ester (R09543, EC 2.1.1.197). Catalysed by malonyl-CoA O-methyltransferase: KR49_05440.
Step 2: Malonyl-[acp] methyl ester => 3-Ketoglutaryl-[acp] methyl ester. Malonyl-[acp] methyl ester + Malonyl-[acyl-carrier protein] <=> 3-Ketoglutaryl-[acp] methyl ester + CO2 + Acyl-carrier protein (R10115, EC 2.3.1.179). Catalysed by 3-oxoacyl-[acyl-carrier-protein] synthase II: KR49_06570, KR49_09640.
Step 3: 3-Ketoglutaryl-[acp] methyl ester => 3-Hydroxyglutaryl-[acp] methyl ester. 3-Ketoglutaryl-[acp] methyl ester + NADPH + H+ <=> 3-Hydroxyglutaryl-[acp] methyl ester + NADP+ (R10116, EC 1.1.1.100). Catalysed by 3-oxoacyl-[acyl-carrier protein] reductase: KR49_12160.
Step 4: 3-Hydroxyglutaryl-[acp] methyl ester => Enoylglutaryl-[acp] methyl ester. 3-Hydroxyglutaryl-[acp] methyl ester <=> Enoylglutaryl-[acp] methyl ester + H2O (R10117, EC 4.2.1.59). Catalysed by 3-hydroxyacyl-[acyl-carrier-protein] dehydratase: KR49_05960.
Step 5: Enoylglutaryl-[acp] methyl ester => Glutaryl-[acp] methyl ester. Enoylglutaryl-[acp] methyl ester + NADPH + H+ <=> Glutaryl-[acp] methyl ester + NADP+ (R10118, EC 1.3.1.10). Catalysed by enoyl-[acyl-carrier protein] reductase I: KR49_10060.
Step 6: Glutaryl-[acp] methyl ester => 3-Ketopimeloyl-[acp] methyl ester. Glutaryl-[acp] methyl ester + Malonyl-[acyl-carrier protein] <=> 3-Ketopimeloyl-[acp] methyl ester + CO2 + Acyl-carrier protein (R10119, EC 2.3.1.179). Catalysed by 3-oxoacyl-[acyl-carrier-protein] synthase II: KR49_06570, KR49_09640.
Step 7: 3-Ketopimeloyl-[acp] methyl ester => 3-Hydroxypimeloyl-[acp] methyl ester. 3-Ketopimeloyl-[acp] methyl ester + NADPH + H+ <=> 3-Hydroxypimeloyl-[acp] methyl ester + NADP+ (R10120, EC 1.1.1.100). Catalysed by 3-oxoacyl-[acyl-carrier protein] reductase: KR49_12160.
Step 8: 3-Hydroxypimeloyl-[acp] methyl ester => Enoylpimeloyl-[acp] methyl ester. 3-Hydroxypimeloyl-[acp] methyl ester <=> Enoylpimeloyl-[acp] methyl ester + H2O (R10121, EC 4.2.1.59). Catalysed by 3-hydroxyacyl-[acyl-carrier-protein] dehydratase: KR49_05960.
Step 9: Enoylpimeloyl-[acp] methyl ester => Pimeloyl-[acyl-carrier protein] methyl ester. Enoylpimeloyl-[acp] methyl ester + NADPH + H+ <=> Pimeloyl-[acyl-carrier protein] methyl ester + NADP+ (R10122, EC 1.3.1.10). Catalysed by enoyl-[acyl-carrier protein] reductase I: KR49_10060.
Step 10: Pimeloyl-[acyl-carrier protein] methyl ester => Pimeloyl-[acyl-carrier protein]. Pimeloyl-[acyl-carrier protein] methyl ester + H2O <=> Pimeloyl-[acyl-carrier protein] + Methanol (R09725, EC 3.1.1.85). Catalysed by pimeloyl-[acyl-carrier protein] methyl ester esterase: KR49_05435.

## Pyrimidine ribonucleotide biosynthesis, UMP => UDP/UTP,CDP/CTP (module M00052, complete in this genome)
Step 1: UMP <=> UDP. ATP + UMP <=> ADP + UDP (R00158, EC 2.7.4.22). Catalysed by uridylate kinase: pyrH (KR49_12675).
Step 2: UDP <=> UTP. ATP + UDP <=> ADP + UTP (R00156, EC 2.7.4.6). Catalysed by nucleoside-diphosphate kinase: KR49_08100.
Step 3: UTP => CTP. ATP + UTP + Ammonia <=> ADP + Orthophosphate + CTP (R00571, EC 6.3.4.2). Catalysed by CTP synthase: pyrG (KR49_08430). Alternatively: ATP + UTP + L-Glutamine + H2O <=> ADP + Orthophosphate + CTP + L-Glutamate (R00573, EC 6.3.4.2). Catalysed by CTP synthase: pyrG.
Step 4: CTP <=> CDP. ATP + CDP <=> ADP + CTP (R00570, EC 2.7.4.6). Catalysed by nucleoside-diphosphate kinase: KR49_08100.

## NAD biosynthesis, aspartate => quinolinate => NAD (module M00115, complete in this genome)
Step 1: L-Aspartate => Iminoaspartate. L-Aspartate + Oxygen <=> Iminoaspartate + Hydrogen peroxide (R00481, EC 1.4.3.16). Catalysed by L-aspartate oxidase: KR49_07245.
Step 2: Iminoaspartate => Quinolinate. Quinolinate + 2 H2O + Orthophosphate <=> Iminoaspartate + Glycerone phosphate (R04292, EC 2.5.1.72). Catalysed by quinolinate synthase: KR49_01695.
Step 3: Quinolinate => Nicotinate D-ribonucleotide. Nicotinate D-ribonucleotide + Diphosphate + CO2 <=> Quinolinate + 5-Phospho-alpha-D-ribose 1-diphosphate (R03348, EC 2.4.2.19). Catalysed by nicotinate-nucleotide pyrophosphorylase (carboxylating): KR49_07855.
Step 4: Nicotinate D-ribonucleotide => Deamino-NAD+. ATP + Nicotinate D-ribonucleotide <=> Diphosphate + Deamino-NAD+ (R03005, EC 2.7.7.18). Catalysed by nicotinate-nucleotide adenylyltransferase: KR49_06225.
Step 5: Deamino-NAD+ => NAD+. ATP + Deamino-NAD+ + L-Glutamine + H2O <=> AMP + Diphosphate + NAD+ + L-Glutamate (R00257, EC 6.3.5.1). Catalysed by NAD+ synthase (glutamine-hydrolysing): KR49_06230.

## Coenzyme A biosynthesis, pantothenate => CoA (module M00120, complete in this genome)
Step 1: Pantothenate => D-4'-Phosphopantothenate. ATP + Pantothenate <=> ADP + D-4'-Phosphopantothenate (R03018, EC 2.7.1.33). Catalysed by type III pantothenate kinase: KR49_07060.
Step 2: D-4'-Phosphopantothenate => (R)-4'-Phosphopantothenoyl-L-cysteine. CTP + D-4'-Phosphopantothenate + L-Cysteine <=> CMP + Diphosphate + (R)-4'-Phosphopantothenoyl-L-cysteine (R04231, EC 6.3.2.5). Catalysed by phosphopantothenoylcysteine decarboxylase / phosphopantothenate---cysteine ligase: KR49_10480.
Step 3: (R)-4'-Phosphopantothenoyl-L-cysteine => Pantetheine 4'-phosphate. (R)-4'-Phosphopantothenoyl-L-cysteine <=> Pantetheine 4'-phosphate + CO2 (R03269, EC 4.1.1.36). Catalysed by phosphopantothenoylcysteine decarboxylase / phosphopantothenate---cysteine ligase: KR49_10480.
Step 4: Pantetheine 4'-phosphate => Dephospho-CoA. ATP + Pantetheine 4'-phosphate <=> Diphosphate + Dephospho-CoA (R03035, EC 2.7.7.3). Catalysed by pantetheine-phosphate adenylyltransferase: KR49_02080.
Step 5: Dephospho-CoA => CoA. ATP + Dephospho-CoA <=> ADP + CoA (R00130, EC 2.7.1.24). Catalysed by dephospho-CoA kinase: KR49_08080.

## Biotin biosynthesis, pimeloyl-ACP/CoA => biotin (module M00123, complete in this genome)
Step 1: Pimeloyl-[acyl-carrier protein] => 8-Amino-7-oxononanoate. Pimeloyl-[acyl-carrier protein] + L-Alanine <=> 8-Amino-7-oxononanoate + Acyl-carrier protein + CO2 (R10124, EC 2.3.1.47). Catalysed by 8-amino-7-oxononanoate synthase: KR49_05430.
Step 2: New starting compound: Pimeloyl-CoA => 8-Amino-7-oxononanoate. Pimeloyl-CoA + L-Alanine <=> 8-Amino-7-oxononanoate + CoA + CO2 (R03210, EC 2.3.1.47). Catalysed by 8-amino-7-oxononanoate synthase: KR49_05430.
Step 3: 8-Amino-7-oxononanoate => 7,8-Diaminononanoate. S-Adenosyl-L-methionine + 8-Amino-7-oxononanoate <=> S-Adenosyl-4-methylthio-2-oxobutanoate + 7,8-Diaminononanoate (R03231, EC 2.6.1.62). Catalysed by adenosylmethionine---8-amino-7-oxononanoate aminotransferase: KR49_05460.
Step 4: 7,8-Diaminononanoate => Dethiobiotin. ATP + 7,8-Diaminononanoate + CO2 <=> ADP + Orthophosphate + Dethiobiotin (R03182, EC 6.3.3.3). Catalysed by dethiobiotin synthetase: KR49_05445.
Step 5: Dethiobiotin => Biotin. Dethiobiotin + Sulfur donor + 2 S-Adenosyl-L-methionine + 2 e- + 2 H+ <=> Biotin + 2 L-Methionine + 2 5'-Deoxyadenosine (R01078, EC 2.8.1.6). Catalysed by biotin synthase: KR49_03570.

## Molybdenum cofactor biosynthesis, GTP => molybdenum cofactor (module M00880, complete in this genome)
Step 1: GTP => (8S)-3',8-Cyclo-7,8-dihydroguanosine 5'-triphosphate. GTP + S-Adenosyl-L-methionine + Reduced acceptor <=> (8S)-3',8-Cyclo-7,8-dihydroguanosine 5'-triphosphate + 5'-Deoxyadenosine + L-Methionine + Acceptor (R09394, EC 4.1.99.22). Catalysed by GTP 3',8-cyclase: KR49_08625.
Step 2: (8S)-3',8-Cyclo-7,8-dihydroguanosine 5'-triphosphate => Precursor Z. (8S)-3',8-Cyclo-7,8-dihydroguanosine 5'-triphosphate + H2O <=> Precursor Z + Diphosphate (R11372, EC 4.6.1.17). Catalysed by cyclic pyranopterin monophosphate synthase: moaC (KR49_08660).
Step 3: Precursor Z => Molybdopterin. Precursor Z + 2 Thiocarboxy-[sulfur-carrier protein] <=> Molybdopterin + 2 Sulfur-carrier protein (R09395, EC 2.8.1.12). Catalysed by molybdopterin synthase catalytic subunit: KR49_08675.
Step 4: Molybdopterin => Adenylated molybdopterin. ATP + Molybdopterin <=> Diphosphate + Adenylated molybdopterin (R09726, EC 2.7.7.75). Catalysed by molybdopterin adenylyltransferase: KR49_08685.
Step 5: Adenylated molybdopterin => Molybdoenzyme molybdenum cofactor. Adenylated molybdopterin + Molybdate <=> Molybdoenzyme molybdenum cofactor + AMP + H2O (R09735, EC 2.10.1.1). Catalysed by molybdopterin molybdotransferase: KR49_08665.

## Adenine ribonucleotide biosynthesis, IMP => ADP,ATP (module M00049, complete in this genome)
Step 1: IMP => N6-(1,2-Dicarboxyethyl)-AMP. GTP + IMP + L-Aspartate <=> GDP + Orthophosphate + N6-(1,2-Dicarboxyethyl)-AMP (R01135, EC 6.3.4.4). Catalysed by adenylosuccinate synthase: KR49_12565.
Step 2: N6-(1,2-Dicarboxyethyl)-AMP => AMP. N6-(1,2-Dicarboxyethyl)-AMP <=> Fumarate + AMP (R01083, EC 4.3.2.2). Catalysed by adenylosuccinate lyase: KR49_06550.
Step 3: AMP => ADP. ATP + AMP <=> 2 ADP (R00127, EC 2.7.4.3). Catalysed by adenylate kinase: KR49_10850.
Step 4: ADP => ATP. ATP + NDP <=> ADP + Nucleoside triphosphate (R00331, EC 2.7.4.6). Catalysed by nucleoside-diphosphate kinase: KR49_08100.

## Lipoic acid biosynthesis, plants and bacteria, octanoyl-ACP => dihydrolipoyl-E2/H (module M00881, complete in this genome)
Step 1: Octanoyl-[acp] => [Lipoyl-carrier protein E2]-N6-octanoyl-L-lysine. Octanoyl-[acp] + Lipoyl-carrier protein E2 <=> [Lipoyl-carrier protein E2]-N6-octanoyl-L-lysine + Acyl-carrier protein (R12427, EC 2.3.1.181). Catalysed by lipoyl(octanoyl) transferase: KR49_05225.
Step 2: [Lipoyl-carrier protein E2]-N6-octanoyl-L-lysine => Enzyme N6-(dihydrolipoyl)lysine. [Lipoyl-carrier protein E2]-N6-octanoyl-L-lysine + [Fe-S] cluster scaffold protein carrying a [4Fe-4S]2+ cluster + 2 S-Adenosyl-L-methionine + 2 Reduced [2Fe-2S] ferredoxin + 8 H+ <=> Enzyme N6-(dihydrolipoyl)lysine + [Fe-S] cluster scaffold protein + 2 Hydrogen sulfide + 4 Fe2+ + 2 L-Methionine + 2 5'-Deoxyadenosine + 2 Oxidized [2Fe-2S] ferredoxin (R12423, EC 2.8.1.8). Catalysed by lipoyl synthase: KR49_03615, KR49_10645.
Step 3: From the substrate of step 1: Octanoyl-[acp] => [Glycine cleavage system H]-N6-octanoyl-L-lysine. Octanoyl-[acp] + Glycine cleavage system H <=> [Glycine cleavage system H]-N6-octanoyl-L-lysine + Acyl-carrier protein (R12428, EC 2.3.1.181). Catalysed by lipoyl(octanoyl) transferase: KR49_05225.
Step 4: [Glycine cleavage system H]-N6-octanoyl-L-lysine => Dihydrolipoylprotein. [Glycine cleavage system H]-N6-octanoyl-L-lysine + [Fe-S] cluster scaffold protein carrying a [4Fe-4S]2+ cluster + 2 S-Adenosyl-L-methionine + 2 Reduced [2Fe-2S] ferredoxin + 8 H+ <=> Dihydrolipoylprotein + [Fe-S] cluster scaffold protein + 2 Hydrogen sulfide + 4 Fe2+ + 2 L-Methionine + 2 5'-Deoxyadenosine + 2 Oxidized [2Fe-2S] ferredoxin (R12424, EC 2.8.1.8). Catalysed by lipoyl synthase: KR49_03615, KR49_10645.

## Cobalamin biosynthesis, anaerobic, uroporphyrinogen III => sirohydrochlorin => cobyrinate a,c-diamide (module M00924, partly present)
Step 1: Uroporphyrinogen III => Precorrin 2. 2 S-Adenosyl-L-methionine + Uroporphyrinogen III <=> 2 S-Adenosyl-L-homocysteine + Precorrin 2 (R03194, EC 2.1.1.107). Catalysed by uroporphyrin-III C-methyltransferase: KR49_08690.
Step 2: Precorrin 2 => Sirohydrochlorin. Reaction R03947. No gene is listed for this step.
Step 3: Sirohydrochlorin => Cobalt-sirohydrochlorin. Sirohydrochlorin + Cobalt ion <=> Cobalt-sirohydrochlorin + 2 H+ (R05807, EC 4.99.1.3). Catalysed by sirohydrochlorin cobaltochelatase: KR49_04190.
Step 4: Cobalt-sirohydrochlorin => Cobalt-factor III. Cobalt-sirohydrochlorin + S-Adenosyl-L-methionine <=> Cobalt-factor III + S-Adenosyl-L-homocysteine (R05808, EC 2.1.1.151). Catalysed by precorrin-2/cobalt-factor-2 C20-methyltransferase: KR49_05305.
Step 5: Cobalt-factor III => Cobalt-precorrin 4. S-Adenosyl-L-methionine + Cobalt-factor III + Reduced acceptor <=> S-Adenosyl-L-homocysteine + Cobalt-precorrin 4 + Acceptor (R11580, EC 2.1.1.272). Catalysed by cobalt-precorrin 5A hydrolase / cobalt-factor III methyltransferase / precorrin-3B C17-methyltransferase: KR49_10710.
Step 6: Cobalt-precorrin 4 => Cobalt-precorrin 5A. Cobalt-precorrin 4 + S-Adenosyl-L-methionine <=> Cobalt-precorrin 5A + S-Adenosyl-L-homocysteine (R05810, EC 2.1.1.271). Catalysed by precorrin-4/cobalt-precorrin-4 C11-methyltransferase: KR49_12205.
Step 7: Cobalt-precorrin 5A => Cobalt-precorrin 5B. Cobalt-precorrin 5A + H2O <=> Cobalt-precorrin 5B + Acetaldehyde (R07772, EC 3.7.1.12). Catalysed by cobalt-precorrin 5A hydrolase / cobalt-factor III methyltransferase / precorrin-3B C17-methyltransferase: KR49_10710.
Step 8: Cobalt-precorrin 5B => Cobalt-precorrin 6. Cobalt-precorrin 5B + S-Adenosyl-L-methionine <=> Cobalt-precorrin 6 + S-Adenosyl-L-homocysteine (R07773, EC 2.1.1.195). Catalysed by cobalt-precorrin-5B (C1)-methyltransferase: KR49_09150.
Step 9: Cobalt-precorrin 6 => Cobalt-dihydro-precorrin 6. Cobalt-precorrin 6 + NADH + H+ <=> Cobalt-dihydro-precorrin 6 + NAD+ (R05812, EC 1.3.1.106). Catalysed by precorrin-6A/cobalt-precorrin-6A reductase: KR49_12550.
Step 10: Cobalt-dihydro-precorrin 6 => Cobalt-precorrin 7. Cobalt-dihydro-precorrin 6 + S-Adenosyl-L-methionine <=> Cobalt-precorrin 7 + S-Adenosyl-L-homocysteine + CO2 (R07774, EC 2.1.1.196). Catalysed by precorrin-6B C5,15-methyltransferase / cobalt-precorrin-6B C5,C15-methyltransferase: KR49_13900.
Step 11: Cobalt-precorrin 7 => Cobalt-precorrin 8. Cobalt-precorrin 7 + S-Adenosyl-L-methionine <=> Cobalt-precorrin 8 + S-Adenosyl-L-homocysteine (R07775, EC 2.1.1.289). Catalysed by precorrin-6B C5,15-methyltransferase / cobalt-precorrin-6B C5,C15-methyltransferase: KR49_13900.
Step 12: Cobalt-precorrin 8 <=> Cobyrinate (R05814, EC 5.4.99.60). Catalysed by precorrin-8X/cobalt-precorrin-8 methylmutase: KR49_09285.
Step 13: Cobyrinate => Cob(II)yrinate a,c diamide. Cobyrinate + 2 L-Glutamine + 2 ATP + 2 H2O <=> Cob(II)yrinate a,c diamide + 2 L-Glutamate + 2 ADP + 2 Orthophosphate (R05815, EC 6.3.5.11). Catalysed by cobyrinic acid a,c-diamide synthase: KR49_04770.

## Phylloquinone biosynthesis, chorismate (+ phytyl-PP) => phylloquinol (module M00932, partly present)
Step 1: Chorismate <=> Isochorismate (R01717, EC 5.4.4.2). Catalysed by menaquinone-specific isochorismate synthase: KR49_07790.
Step 2: Isochorismate => 2-Succinyl-5-enolpyruvyl-6-hydroxy-3-cyclohexene-1-carboxylate. Isochorismate + 2-Oxoglutarate <=> 2-Succinyl-5-enolpyruvyl-6-hydroxy-3-cyclohexene-1-carboxylate + CO2 (R08165, EC 2.2.1.9). Catalysed by 2-succinyl-5-enolpyruvyl-6-hydroxy-3-cyclohexene-1-carboxylate synthase: KR49_03320.
Step 3: 2-Succinyl-5-enolpyruvyl-6-hydroxy-3-cyclohexene-1-carboxylate => (1R,6R)-6-Hydroxy-2-succinylcyclohexa-2,4-diene-1-carboxylate. Reaction R08166. No gene is listed for this step.
Step 4: (1R,6R)-6-Hydroxy-2-succinylcyclohexa-2,4-diene-1-carboxylate => 2-Succinylbenzoate. 2-Succinylbenzoate + H2O <=> (1R,6R)-6-Hydroxy-2-succinylcyclohexa-2,4-diene-1-carboxylate (R04031, EC 4.2.1.113). Catalysed by o-succinylbenzoate synthase: KR49_07780.
Step 5: 2-Succinylbenzoate => 2-Succinylbenzoyl-CoA. ATP + 2-Succinylbenzoate + CoA <=> AMP + Diphosphate + 2-Succinylbenzoyl-CoA (R04030, EC 6.2.1.26). Catalysed by o-succinylbenzoate---CoA ligase: KR49_07775.
Step 6: 2-Succinylbenzoyl-CoA => 1,4-Dihydroxy-2-naphthoyl-CoA. 2-Succinylbenzoyl-CoA <=> 1,4-Dihydroxy-2-naphthoyl-CoA + H2O (R07263, EC 4.1.3.36). Catalysed by naphthoate synthase: KR49_03315.
Step 7: 1,4-Dihydroxy-2-naphthoyl-CoA => 1,4-Dihydroxy-2-naphthoate. 1,4-Dihydroxy-2-naphthoyl-CoA + H2O <=> 1,4-Dihydroxy-2-naphthoate + CoA (R07262, EC 3.1.2.28). Catalysed by 1,4-dihydroxy-2-naphthoyl-CoA hydrolase: KR49_07770.
Step 8: 1,4-Dihydroxy-2-naphthoate => 2-Carboxy-1,4-naphthoquinone. Reaction R12254. No gene is listed for this step.
Step 9: 2-Carboxy-1,4-naphthoquinone + Phytyl diphosphate => 2-Phytyl-1,4-naphthoquinone. Phytyl diphosphate + 2-Carboxy-1,4-naphthoquinone <=> 2-Phytyl-1,4-naphthoquinone + Diphosphate + CO2 (R12255, EC 2.5.1.130). Catalysed by 2-carboxy-1,4-naphthoquinone phytyltransferase: KR49_07785.
Step 10: 2-Phytyl-1,4-naphthoquinone => Demethylphylloquinol. 2-Phytyl-1,4-naphthoquinone + NADPH + H+ <=> Demethylphylloquinol + NADP+ (R11061, EC 1.6.5.12). Catalysed by demethylphylloquinone reductase: KR49_07070.
Step 11: Demethylphylloquinol => Phylloquinol. Demethylphylloquinol + S-Adenosyl-L-methionine <=> Phylloquinol + S-Adenosyl-L-homocysteine (R04994, EC 2.1.1.329). Catalysed by demethylphylloquinol methyltransferase: KR49_13190.

## Cobalamin biosynthesis, aerobic, uroporphyrinogen III => precorrin 2 => cobyrinate a,c-diamide (module M00925, partly present)
Step 1: Uroporphyrinogen III => Precorrin 2. Reaction R03194 (KR49_08690), as in step 1 of module M00924.
Step 2: Precorrin 2 => Precorrin 3A. S-Adenosyl-L-methionine + Precorrin 2 <=> S-Adenosyl-L-homocysteine + Precorrin 3A + H+ (R03948, EC 2.1.1.130). Catalysed by precorrin-2/cobalt-factor-2 C20-methyltransferase: KR49_05305.
Step 3: Precorrin 3A => Precorrin 3B. Reaction R05217. No gene is listed for this step.
Step 4: Precorrin 3B => Precorrin 4. S-Adenosyl-L-methionine + Precorrin 3B <=> S-Adenosyl-L-homocysteine + Precorrin 4 (R05180, EC 2.1.1.131). Catalysed by cobalt-precorrin 5A hydrolase / cobalt-factor III methyltransferase / precorrin-3B C17-methyltransferase: KR49_10710.
Step 5: Precorrin 4 => Precorrin 5. S-Adenosyl-L-methionine + Precorrin 4 <=> S-Adenosyl-L-homocysteine + Precorrin 5 (R05181, EC 2.1.1.133). Catalysed by precorrin-4/cobalt-precorrin-4 C11-methyltransferase: KR49_12205.
Step 6: Precorrin 5 => Precorrin 6X. Reaction R05219. No gene is listed for this step.
Step 7: Precorrin 6X => Precorrin 6Y. Precorrin 6Y + NADP+ <=> Precorrin 6X + NADPH + H+ (R05150, EC 1.3.1.54). Catalysed by precorrin-6A/cobalt-precorrin-6A reductase: KR49_12550.
Step 8: Precorrin 6Y => Precorrin 8X. 2 S-Adenosyl-L-methionine + Precorrin 6Y <=> 2 S-Adenosyl-L-homocysteine + Precorrin 8X + CO2 (R05149, EC 2.1.1.132). Catalysed by precorrin-6B C5,15-methyltransferase / cobalt-precorrin-6B C5,C15-methyltransferase: KR49_13900.
Step 9: Precorrin 8X <=> Hydrogenobyrinate (R05177, EC 5.4.99.61). Catalysed by precorrin-8X/cobalt-precorrin-8 methylmutase: KR49_09285.
Step 10: Hydrogenobyrinate => Hydrogenobyrinate a,c diamide. Hydrogenobyrinate + 2 L-Glutamine + 2 ATP + 2 H2O <=> Hydrogenobyrinate a,c diamide + 2 Orthophosphate + 2 L-Glutamate + 2 ADP (R05224, EC 6.3.5.9). Catalysed by cobyrinic acid a,c-diamide synthase: KR49_04770.
